KBase model GCF_000833025.1: Purine metabolism
Organism: Myroides profundi
46 reactions and 43 genes.
The model file names no subsystems; reactions are grouped by the subsystem or pathway that their identifiers have in BiGG, VMH, KEGG or MetaCyc, so a group may be only a fragment of its pathway.

1. inosine:phosphate alpha-D-ribosyltransferase (rxn01358_c0), EC 2.4.2.1, 2.4.2.15
   Phosphate + Inosine <=> HYXN + Ribose 1-phosphate  (cytosol)
   Genes: MPR_RS07760 and MPR_RS04875

2. IMP:diphosphate phospho-D-ribosyltransferase (rxn00836_c0), EC 2.4.2.8
   PRPP + HYXN => PPi + H+ + IMP  (cytosol)
   Genes: MPR_RS15520

3. IMP:L-aspartate ligase (GDP-forming) (rxn00838_c0), EC 6.3.4.4
   GTP + L-Aspartate + IMP => Phosphate + GDP + 2 H+ + Adenylosuccinate  (cytosol)
   Genes: MPR_RS05580

4. N6-(1,2-dicarboxyethyl)AMP AMP-lyase (fumarate-forming) (rxn00800_c0), EC 4.3.2.2
   Adenylosuccinate <=> AMP + Fumarate  (cytosol)
   Genes: MPR_RS03805

5. 1-(5'-Phosphoribosyl)-5-amino-4-(N-succinocarboxamide)-imidazole AMP-lyase (rxn03136_c0), EC 4.3.2.2
   SAICAR <=> H+ + Fumarate + AICAR  (cytosol)
   Genes: MPR_RS03805

6. 10-Formyltetrahydrofolate:5'-phosphoribosyl-5-amino-4-imidazolecarboxamide formyltransferase (rxn03137_c0), EC 2.1.2.3
   10-Formyltetrahydrofolate + AICAR <=> Tetrahydrofolate + FAICAR  (cytosol)
   Genes: MPR_RS03100

7. 10-Formyltetrahydrofolate:5'-phosphoribosylglycinamide formyltransferase (rxn03004_c0), EC 2.1.2.2
   10-Formyltetrahydrofolate + GAR <=> H+ + Tetrahydrofolate + N-Formyl-GAR  (cytosol)
   Genes: MPR_RS17390

8. 5'-Phosphoribosylformylglycinamide:L-glutamine amido-ligase (ADP-forming) (rxn03084_c0), EC 6.3.5.3
   H2O + ATP + L-Glutamine + N-Formyl-GAR => ADP + Phosphate + L-Glutamate + H+ + 5'-Phosphoribosylformylglycinamidine  (cytosol)
   Genes: MPR_RS13440

9. 2-(Formamido)-N1-(5-phosphoribosyl)acetamidine cyclo-ligase (ADP-forming) (rxn02937_c0), EC 6.3.3.1
   ATP + 5'-Phosphoribosylformylglycinamidine <=> ADP + Phosphate + H+ + AIR  (cytosol)
   Genes: MPR_RS07520

10. IMP 1,2-hydrolase (decyclizing) (rxn00832_c0), EC 2.1.2.3, 3.5.4.10
   H2O + IMP <=> FAICAR  (cytosol)
   Genes: MPR_RS03100

11. IMP:NAD+ oxidoreductase (rxn00834_c0), EC 1.1.1.205
   H2O + NAD + IMP <=> NADH + H+ + XMP  (cytosol)
   Genes: MPR_RS12435

12. Xanthosine-5'-phosphate:L-glutamine amido-ligase (AMP-forming) (rxn00917_c0), EC 6.3.5.2
   H2O + ATP + L-Glutamine + XMP => PPi + AMP + L-Glutamate + 3 H+ + GMP  (cytosol)
   Genes: MPR_RS09625

13. ATP:GMP phosphotransferase (rxn00239_c0), EC 2.7.4.8
   ATP + H+ + GMP <=> ADP + GDP  (cytosol)
   Genes: MPR_RS00385

14. Deoxyinosine:orthophosphate ribosyltransferase (rxn01985_c0), EC 2.4.2.1, 2.4.2.4
   Phosphate + Deoxyinosine <=> HYXN + deoxyribose-1-phosphate  (cytosol)
   Genes: MPR_RS07760 and MPR_RS04875

15. Deoxyadenosine:orthophosphate ribosyltransferase (rxn01859_c0), EC 2.4.2.1
   Phosphate + Deoxyadenosine <=> Adenine + deoxyribose-1-phosphate  (cytosol)
   Genes: MPR_RS07760 and MPR_RS04875

16. AMP:diphosphate phospho-D-ribosyltransferase (rxn00139_c0), EC 2.4.2.7, 2.4.2.8
   PRPP + Adenine => PPi + AMP + H+  (cytosol)
   Genes: MPR_RS17890

17. Adenosine:phosphate alpha-D-ribosyltransferase (rxn01138_c0), EC 2.4.2.1
   Phosphate + Adenosine <=> Adenine + Ribose 1-phosphate  (cytosol)
   Genes: MPR_RS07760 and MPR_RS04875

18. guanosine:phosphate alpha-D-ribosyltransferase (rxn01548_c0), EC 2.4.2.1, 2.4.2.15
   Phosphate + Guanosine <=> Guanine + Ribose 1-phosphate  (cytosol)
   Genes: MPR_RS07760 and MPR_RS04875

19. GMP:diphosphate 5-phospho-alpha-D-ribosyltransferase (rxn00915_c0), EC 2.4.2.22, 2.4.2.7, 2.4.2.8
   PRPP + Guanine => PPi + H+ + GMP  (cytosol)
   Genes: MPR_RS15520

20. Deoxyguanosine:orthophosphate ribosyltransferase (rxn01446_c0), EC 2.4.2.1, 2.4.2.4
   Phosphate + Deoxyguanosine <=> Guanine + deoxyribose-1-phosphate  (cytosol)
   Genes: MPR_RS07760 and MPR_RS04875

21. Guanine aminohydrolase (rxn01225_c0), EC 3.5.4.3
   H2O + H+ + Guanine => NH3 + XAN  (cytosol)
   Genes: MPR_RS14990

22. XMP:pyrophosphate phosphoribosyltransferase (rxn01544_c0), EC 2.4.2.22, 2.4.2.8
   PRPP + XAN => PPi + H+ + XMP  (cytosol)
   Genes: MPR_RS15520 or MPR_RS15210

23. Xanthosine:orthophosphate ribosyltransferase (rxn01649_c0), EC 2.4.2.-, 2.4.2.1
   Phosphate + Xanthosine <=> XAN + Ribose 1-phosphate  (cytosol)
   Genes: MPR_RS07760 and MPR_RS04875

24. guanosine-3',5'-bis(diphosphate) 3'-diphosphohydrolase (rxn00242_c0), EC 3.1.7.2
   H2O + Guanosine 3',5'-bis(diphosphate) => PPi + GDP  (cytosol)
   Genes: MPR_RS05590

25. ATP:AMP phosphotransferase (rxn00097_c0), EC 2.7.4.3
   ATP + AMP + H+ <=> 2 ADP  (cytosol)
   Genes: MPR_RS15515

26. 1-(5-Phospho-D-ribosyl)-5-amino-4-imidazolecarboxylate carboxy-lyase (rxn02938_c0), EC 4.1.1.21
   H+ + 5'-Phosphoribosyl-4-carboxy-5-aminoimidazole => CO2 + AIR  (cytosol)
   Genes: (MPR_RS15525 and MPR_RS15530) or MPR_RS15525 or MPR_RS15530

27. rxn04457 (rxn04457_c0)
   5-Hydroxy-2-oxo-4-ureido-2,5-dihydro-1H-imidazole-5-carboxylate => CO2 + (R)-Allantoin  (cytosol)

28. 5-phosphoribosylamine:diphosphate phospho-alpha-D-ribosyltransferase (glutamate-amidating) (rxn00790_c0), EC 2.4.2.14
   H2O + L-Glutamine + PRPP => PPi + L-Glutamate + H+ + 5-Phosphoribosylamine  (cytosol)
   Genes: MPR_RS17430

29. 5-Phospho-D-ribosylamine:glycine ligase (ADP-forming) (rxn02895_c0), EC 6.3.4.13
   ATP + Glycine + 5-Phosphoribosylamine => ADP + Phosphate + H+ + GAR  (cytosol)
   Genes: MPR_RS17920

30. ATP:GDP phosphotransferase (rxn00237_c0), EC 2.7.4.6
   ATP + GDP <=> ADP + GTP  (cytosol)
   Genes: MPR_RS13750

31. 1-(5-Phosphoribosyl)-5-amino-4-carboxyimidazole:L-aspartate ligase (ADP-forming) (rxn03147_c0), EC 6.3.2.6
   ATP + L-Aspartate + 5'-Phosphoribosyl-4-carboxy-5-aminoimidazole => ADP + Phosphate + H+ + SAICAR  (cytosol)
   Genes: MPR_RS05865 and MPR_RS08350

32. ATP:IDP phosphotransferase (rxn00515_c0), EC 2.7.4.6
   ATP + IDP <=> ADP + ITP  (cytosol)
   Genes: MPR_RS13750

33. ADPribose ribophosphohydrolase (rxn00775_c0), EC 3.6.1.-, 3.6.1.13, 3.6.1.21
   H2O + ADPribose => AMP + 2 H+ + ribose-5-phosphate  (cytosol)
   Genes: MPR_RS07175

34. ATP:deoxyadenosine 5'-phosphotransferase (rxn01508_c0), EC 2.7.1.76
   ATP + Deoxyadenosine <=> ADP + H+ + dAMP  (cytosol)
   Genes: MPR_RS02970 and MPR_RS03215

35. ATP:dAMP phosphotransferase (rxn01127_c0), EC 2.7.4.11, 2.7.4.3
   ATP + H+ + dAMP <=> ADP + dADP  (cytosol)
   Genes: MPR_RS15515

36. ATP:dADP phosphotransferase (rxn00839_c0), EC 2.7.4.6
   ATP + dADP <=> ADP + dATP  (cytosol)
   Genes: MPR_RS13750

37. 2'-Deoxyadenosine 5'-diphosphate:oxidized-thioredoxin 2'-oxidoreductase (rxn05231_c0), EC 1.17.4.1
   ADP + trdrd => H2O + dADP + trdox  (cytosol)
   Genes: (MPR_RS00210 and MPR_RS02365) or (MPR_RS02370 and MPR_RS00205)

38. ATP:sulfate adenylyltransferase (rxn00379_c0), EC 2.7.7.4
   ATP + Sulfate <=> PPi + APS  (cytosol)
   Genes: MPR_RS09325 or MPR_RS09320

39. ATP:GTP 3'-diphosphotransferase (rxn00303_c0), EC 2.7.6.5
   ATP + GTP <=> AMP + 2 H+ + Guanosine 5'-triphosphate,3'-diphosphate  (cytosol)
   Genes: MPR_RS05590

40. ATP diphosphate-lyase (cyclizing; 3',5'-cyclic-AMP-forming) (rxn00065_c0), EC 4.6.1.1
   ATP => PPi + H+ + cAMP  (cytosol)
   Genes: MPR_RS06115 or MPR_RS06115

41. Urea amidohydrolase (rxn00101_c0), EC 3.5.1.5
   H2O + 2 H+ + Urea => CO2 + 2 NH3  (cytosol)
   Genes: (MPR_RS11280 and MPR_RS11275 and MPR_RS11285) or (MPR_RS11270 and MPR_RS11265 and MPR_RS11255 and MPR_RS11260)

42. 2'-Deoxyguanosine 5'-diphosphate:oxidized-thioredoxin 2'-oxidoreductase (rxn05233_c0), EC 1.17.4.1
   GDP + trdrd => H2O + dGDP + trdox  (cytosol)
   Genes: (MPR_RS00210 and MPR_RS02365) or (MPR_RS02370 and MPR_RS00205)

43. ATP:(d)GMP phosphotransferase (rxn01509_c0), EC 2.7.4.12, 2.7.4.8
   ATP + H+ + dGMP <=> ADP + dGDP  (cytosol)
   Genes: MPR_RS00385

44. ATP:dGDP phosphotransferase (rxn01353_c0), EC 2.7.4.6
   ATP + dGDP <=> ADP + dGTP  (cytosol)
   Genes: MPR_RS13750

45. dGTP triphosphohydrolase (rxn01352_c0), EC 3.1.5.1
   H2O + dGTP <=> Deoxyguanosine + Triphosphate  (cytosol)
   Genes: MPR_RS08500 and MPR_RS02390

46. ATP:deoxyguanosine 5'-phosphotransferase (rxn01444_c0), EC 2.7.1.113
   ATP + Deoxyguanosine <=> ADP + H+ + dGMP  (cytosol)
   Genes: MPR_RS02970 and MPR_RS03215

Genes: MPR_RS15520, MPR_RS07760, MPR_RS04875, MPR_RS03805, MPR_RS05590, MPR_RS15515, MPR_RS15525, MPR_RS15530, MPR_RS09625, MPR_RS02970, MPR_RS03215, MPR_RS17890, MPR_RS17430, MPR_RS13750, MPR_RS05580, MPR_RS08500, MPR_RS02390, MPR_RS00385, MPR_RS05865, MPR_RS08350, MPR_RS15210, MPR_RS03100, MPR_RS07175, MPR_RS17920, MPR_RS00210, MPR_RS02365, MPR_RS02370, MPR_RS00205, MPR_RS09325, MPR_RS09320, MPR_RS06115, MPR_RS11280, MPR_RS11275, MPR_RS11285, MPR_RS11270, MPR_RS11265, MPR_RS11255, MPR_RS11260, MPR_RS07520, MPR_RS12435, MPR_RS13440, MPR_RS14990, MPR_RS17390